PlantCoreMetabolism v2.0.0 (cropsinsilico/tissue-specific-FBA-models): β-alaninebiosynthesisII
Organism: an organism or community that the file does not name
4 reactions.

1. PROPCOASYN-RXN:NIL, EC 1.3.99.3
   PROPIONYL-COA + NAD -> ACRYLYL-COA + NADH + H+  (peroxisome)

2. RXN-6383:NIL, EC 4.2.1.17
   3-HYDROXY-PROPIONYL-COA <-> H2O + ACRYLYL-COA + 4 H+  (peroxisome)

3. RXN-6384:NIL, EC 3.1.2.4
   H2O + 3-HYDROXY-PROPIONYL-COA -> 5 H+ + CO-A + 3-HYDROXY-PROPIONATE  (peroxisome)

4. 3-HYDROXYPROPIONATE-DEHYDROGENASE-RXN:NIL, EC 1.1.1.59
   NAD + 3-HYDROXY-PROPIONATE -> H+ + NADH + MALONATE-S-ALD  (mitochondrion)